A KEGG organism pathway
Organism: Variovorax sp. 38R (Prokaryotes > Bacteria > Betaproteobacteria > Variovorax)
Projected from a reference pathway through KEGG orthologs, so not all of it need apply to this organism.
Only part of this genome's gene assignments is listed here.

Interactions and regulation (reference wiring, genes placed by orthology):
  Key: -> activation, -| inhibition, => induced expression, =| repressed expression, --- binding, -+- dissociation, ..> indirect effect, -/- lost interaction, ... state change.
  bla -| beta-Lactam antibiotics
  beta-Lactam antibiotics -| mrdA; the complex of IG196_13045 [acrA]/IG196_22925 [acrA] + IG196_08825 [tolC] group (IG196_08825 [tolC], IG196_16340 [tolC], IG196_21570 [tolC], IG196_19900 [oprM])

Genes:
  nagZ (IG196_06210): beta-N-acetylhexosaminidase [K01207; EC 3.2.1.52]
  IG196_30840: glycoside hydrolase family 3 protein [K01207; EC 3.2.1.52]
  IG196_13045: efflux RND transporter periplasmic adaptor subunit [K03585]
  IG196_22925: efflux RND transporter periplasmic adaptor subunit [K03585]
  mrdA (IG196_00475): penicillin-binding protein 2 [K05515; EC 3.4.16.4]
  mrdA (IG196_08755): penicillin-binding protein 2 [K05515; EC 3.4.16.4]
  IG196_08825: TolC family outer membrane protein [K12340]
  IG196_16340: TolC family protein [K12340]
  IG196_21570: TolC family outer membrane protein [K12340]
  bla (IG196_11885): beta-lactamase class A [K17836; EC 3.5.2.6]
  IG196_19900: efflux transporter outer membrane subunit [K18139]

This pathway is beta-Lactam resistance - Variovorax sp. 38R.
KEGG pathway vav01501
Class: Human Diseases > Drug resistance: antimicrobial
